D-Alanine metabolism in Carnobacterium maltaromaticum
Subsystem of Carnobacterium_maltaromaticum_A39_bc83__testmultiplegenomes.RAST.fbamodel (TheMEMOLab/SalmonMicrobialGenomeAtlas_SMGA), a genome-scale metabolic model of Carnobacterium maltaromaticum. It holds 3 reactions and 5 genes.
The model file names no subsystems; reactions are grouped by the subsystem or pathway that their identifiers have in BiGG, VMH, KEGG or MetaCyc, so a group may be only a fragment of its pathway.

1. alanine racemase, EC 5.1.1.1
   L-Alanine ⇌ D-Alanine  (cytosol_0)
   Genes: Carnobacterium_maltaromaticum_A39_bc83__testmultiplegenomes.RAST.CDS.710

2. D-Alanine:2-oxoglutarate aminotransferase, EC 2.6.1.21
   2-Oxoglutarate + D-Alanine ⇌ Pyruvate + D-Glutamate  (cytosol_0)
   Genes: Carnobacterium_maltaromaticum_A39_bc83__testmultiplegenomes.RAST.CDS.1288

3. D-AlanineD-Alanine ligase (ADP-forming), EC 6.3.2.4
   ATP + 2 D-Alanine → ADP + Phosphate + H+ + Ala-Ala  (cytosol_0)
   Genes: Carnobacterium_maltaromaticum_A39_bc83__testmultiplegenomes.RAST.CDS.3178 or Carnobacterium_maltaromaticum_A39_bc83__testmultiplegenomes.RAST.CDS.703 or Carnobacterium_maltaromaticum_A39_bc83__testmultiplegenomes.RAST.CDS.3177